Lactobacillus rhamnosus strain L156.4 (Tjmoutinho/Lactobacillus): Citrate cycle (TCA cycle)
Organism: Lacticaseibacillus rhamnosus
3 reactions and 2 genes.
The model file names no subsystems; reactions are grouped by the subsystem or pathway that their identifiers have in BiGG, VMH, KEGG or MetaCyc, so a group may be only a fragment of its pathway.

1. (S)-malate hydro-lyase (fumarate-forming), EC 4.2.1.2
   L-Malate ⇌ H2O + Fumarate  (cytosol)
   Genes: 47715_._248_._peg_._2234

2. 3-Carboxy-1-hydroxypropyl-ThPP:lipoamde, EC 1.2.4.2
   Lipoamide + 3-Carboxy-1-hydroxypropyl-ThPP ⇌ TPP + S-Succinyldihydrolipoamide  (cytosol)
   Genes: 47715_._248_._peg_._215

3. 2-Oxoglutarate:Thiamin diphosphate 2-oxidoreductase(decarboxylating, EC 1.2.4.2
   2-Oxoglutarate + TPP + H+ → CO2 + 3-Carboxy-1-hydroxypropyl-ThPP  (cytosol)
   Genes: 47715_._248_._peg_._215